One subsystem of 1244529.3 (emmamglass/Bacterial_Pathogens_GENRE_Database), a genome-scale metabolic model of Campylobacter fetus subsp. testudinum Sp3: 4 reactions and 5 genes.
The model file names no subsystems; reactions are grouped by the subsystem or pathway that their identifiers have in BiGG, VMH, KEGG or MetaCyc, so a group may be only a fragment of its pathway.
Gene identifiers with a prefix, such as cfp:CR44_07805, appear to be sequence matches in KEGG and can belong to other species.

1. ALAR, EC 5.1.1.1
   L-Alanine <=> D-Alanine  (cytosol)
   Genes: cfp:CR44_07805

2. D-Alanine:poly(ribitol phosphate) ligase (AMP-forming), EC 6.1.1.13
   D-Alanine + (Ribitol phosphate)n + ATP <=> O-D-Alanyl-poly(ribitol phosphate) + PPi + AMP + H+  (cytosol)
   Genes: camp:CFT03427_1428 or camp:CFT03427_1430

3. ALAALAr, EC 6.3.2.4
   ATP + 2 D-Alanine => ADP + Phosphate + H+ + Ala-Ala  (cytosol)
   Genes: camp:CFT03427_0802

4. D-Alanine Aminotransferase, EC 2.6.1.21
   2-Oxoglutarate + D-Alanine <=> Pyruvate + D-Glutamate  (cytosol)
   Genes: camp:CFT03427_0568

Subsystem: D-Alanine metabolism